# Cardiolipin Biosynthesis CL(15:0/a-15:0/i-17:0/20:0) (SMP0300569, PW306212)

Organism: Mus musculus
Category: Metabolite Pathway / Metabolic
Propagated by homology from PW224241

## Description
Cardiolipin (CL) is an important component of the inner mitochondrial membrane where it constitutes about 20% of the total lipid composition. It is essential for the optimal function of numerous enzymes that are involved in mitochondrial energy metabolism (Wikipedia). Cardiolipin biosynthesis occurs mainly in the mitochondria, but there also exists an alternative synthesis route for CDP-diacylglycerol that takes place in the endoplasmic reticulum. This second route may supplement this pathway. All membrane-localized enzymes are coloured dark green in the image. First, dihydroxyacetone phosphate (or glycerone phosphate) from glycolysis is used by the cytosolic enzyme glycerol-3-phosphate dehydrogenase [NAD(+)] to synthesize sn-glycerol 3-phosphate. Second, the mitochondrial outer membrane enzyme glycerol-3-phosphate acyltransferase esterifies an acyl-group to the sn-1 position of sn-glycerol 3-phosphate to form 1-acyl-sn-glycerol 3-phosphate (lysophosphatidic acid or LPA). Third, the enzyme 1-acyl-sn-glycerol-3-phosphate acyltransferase converts LPA into phosphatidic acid (PA or 1,2-diacyl-sn-glycerol 3-phosphate) by esterifying an acyl-group to the sn-2 position of the glycerol backbone. PA is then transferred to the inner mitochondrial membrane to continue cardiolipin synthesis. Fourth, magnesium-dependent phosphatidate cytidylyltransferase catalyzes the conversion of PA into CDP-diacylglycerol. Fifth, CDP-diacylglycerol--glycerol-3-phosphate 3-phosphatidyltransferase synthesizes phosphatidylglycerophosphate (PGP). Sixth, phosphatidylglycerophosphatase and protein-tyrosine phosphatase dephosphorylates PGP to form phosphatidylglycerol (PG). Last, cardiolipin synthase catalyzes the synthesis of cardiolipin by transferring a phosphatidyl group from a second CDP-diacylglycerol to PG. It requires a divalent metal cation cofactor.

## Reactions among these elements
1. Dihydroxyacetone phosphate + NADH => Glycerol 3-phosphate + NAD; enzyme: Glycerol-3-phosphate dehydrogenase [NAD(+)], cytoplasmic (Gpd1)
2. CDP-DG(15:0/15:0) + Glycerol 3-phosphate => PGP(15:0/15:0) + Cytidine monophosphate; enzyme: CDP-diacylglycerol--glycerol-3-phosphate 3-phosphatidyltransferase, mitochondrial

## Proteins
Glycerol-3-phosphate dehydrogenase [NAD(+)], cytoplasmic (Gpd1, P13707); Glycerol-3-phosphate dehydrogenase [NAD(+)], cytoplasmic (Gpd1, Q5DTS5); 1-Acyl-sn-glycerol-3-phosphate acyltransferase epsilon (Agpat5, Q9D1E8); 1-acyl-sn-glycerol-3-phosphate acyltransferase epsilon (Agpat5, Q8CGN6); Phosphatidate cytidylyltransferase 2 (Cds2, Q99L43); Phosphatidate cytidylyltransferase 2 (Cds2, Q6NSU1); CDP-diacylglycerol--glycerol-3-phosphate 3-phosphatidyltransferase, mitochondrial (Pgs1, Q8BHF7); CDP-diacylglycerol--glycerol-3-phosphate 3-phosphatidyltransferase, mitochondrial (Pgs1, Q8R4R7); Phosphatidylglycerophosphatase and protein-tyrosine phosphatase 1 (Ptpmt1, Q66GT5); Phosphatidylglycerophosphatase and protein-tyrosine phosphatase 1 (Ptpmt1, Q9D622); Glycerol-3-phosphate acyltransferase; Cardiolipin synthase

## Genes in the diagram
Gpam, Crls1

## Metabolites
CDP-DG(15:0/15:0); Coenzyme A; Cytidine monophosphate; Cytidine triphosphate; Dihydroxyacetone phosphate; Glycerol 3-phosphate; Hydrogen Ion; LysoPA(15:0/0:0); NAD; NADH; Oleoyl-CoA; PA(15:0/15:0); PG(16:0/16:0); PGP(15:0/15:0); Phosphate; Pyrophosphate; Tetradecanoyl-CoA ; Water

## References
PMID 3027100, PMID 3755721, PMID 3015943, PMID 1721057, PMID 16682971, PMID 16141072